One subsystem of Metapenta model (FLAGlab/MetaPeNTACore), a genome-scale metabolic model of an organism or community that the file does not name: 9 reactions and 1 gene.
The model file names no subsystems; reactions are grouped by the subsystem or pathway that their identifiers have in BiGG, VMH, KEGG or MetaCyc, so a group may be only a fragment of its pathway.

reaction | equation | compartment | EC | gene rule | PMID
malonyl-CoA carboxy-lyase (acetyl-CoA-forming) | Malonyl-CoA; ⇌ Acetyl-CoA; + CO2; | several | - | - | -
L-aspartate 1-carboxy-lyase (beta-alanine-forming) | L-Aspartate; ⇌ beta-Alanine; + CO2; | several | - | - | -
3-oxopropanoate:NAD+ oxidoreductase (decarboxylating, CoA-acetylating) | 3-Oxopropanoate; + CoA; + NAD+; ⇌ Acetyl-CoA; + CO2; + NADH; + H+; | several | - | - | -
3-aminopropanal:NAD+ oxidoreductase | 3-Aminopropanal; + NAD+; + H2O; ⇌ beta-Alanine; + NADH; + H+; | several | - | - | -
3-hydroxypropanoate:NAD+ oxidoreductase | 3-Hydroxypropanoate; + NAD+; ⇌ 3-Oxopropanoate; + NADH; + H+; | several | - | - | -
3-oxopropanoate:NADP+ oxidoreductase (decarboxylating, CoA-acetylating) | 3-Oxopropanoate; + CoA; + NADP+; ⇌ Acetyl-CoA; + CO2; + NADPH; + H+; | several | - | - | -
rxn02261 | 3-Hydroxypropanoate; + CoA; ⇌ 3-Hydroxypropionyl-CoA; + H2O; | several | - | - | -
3-hydroxypropionyl-CoA hydro-lyase | 3-Hydroxypropionyl-CoA; ⇌ Propenoyl-CoA; + H2O; | several | - | 4.2.1.- | -
primary-amine oxidase | 1,3-Diaminopropane; + Oxygen; + H2O; ⇌ 3-Aminopropanal; + Ammonia; + Hydrogen peroxide; | several | - | - | -

Subsystem: beta-Alanine metabolism